A KEGG organism pathway
Organism: Myxococcus sp. SDU36 (Prokaryotes > Bacteria > Myxococcota > Myxococcus)
Projected from a reference pathway through KEGG orthologs, so not all of it need apply to this organism.
Only part of this genome's gene assignments is listed here.

[Genes]
ptsP (KGD87_21520): phosphoenolpyruvate-protein phosphotransferase (PTS system enzyme I) [K08483; EC 2.7.3.9]

This pathway is Phosphotransferase system (PTS) - Myxococcus sp. SDU36.
KEGG pathway myk02060
Class: Environmental Information Processing > Membrane transport

The phosphoenolpyruvate (PEP)-dependent phosphotransferase system (PTS) is a major mechanism used by bacteria for uptake of carbohydrates, particularly hexoses, hexitols, and disaccharides, where the source of energy is from PEP. The PTS consists of two general components, enzyme I (EI) and histidine phosphocarrier protein (HPr), and of membrane-bound sugar specific permeases (enzymes II). Each enzyme II (EII) complex consists of one or two hydrophobic integral membrane domains (domains C and D) and two hydrophilic domains (domains A and B). EII complexes may exist as distinct proteins or as a single multidomain protein. The PTS catalyzes the uptake of carbohydrates and their conversion into their respective phosphoesters during transport. There are four successive phosphoryl transfers in the PTS. Initial autophosphorylation of EI, using PEP as a substrate, is followed by transfer of the phosphoryl group from EI to HPr. EIIA catalyzes the self-phosphoryl transfer from HPr after which the phosphoryl group is transferred to histidine or cysteine residues of EIIB. The sugar is transported through the membrane-bound EIIC and is phosphorylated by the appropriate sugar-specific EIIB.
